211880.31 (emmamglass/PATHGENN): Cysteine and methionine metabolism
Organism: Leptospira interrogans serovar Canicola
28 reactions and 36 genes.
The model file names no subsystems; reactions are grouped by the subsystem or pathway that their identifiers have in BiGG, VMH, KEGG or MetaCyc, so a group may be only a fragment of its pathway.
Identifiers like pbas:SMSP2_01647 are KEGG genes, often of other species, which seem to stand in for this genome's matching genes.

1. Homoserine O-Succinyltransferase, EC 2.3.1.46
   L-Homoserine + Succinyl-CoA -> O-Succinyl-L-homoserine + CoA  (cytosol)
   Genes: pbas:SMSP2_01647 or lil:LA_2061

2. METBALT-RXN, EC 2.5.1.48, 4.3.1.-
   H2O + O-Succinyl-L-homoserine -> NH3 + Succinate + H+ + 2-Oxobutyrate  (cytosol)
   Genes: lic:LIC_10101

3. O-Succinylhomoserine (Thiol)-Lyase, EC 2.5.1.48, 4.2.99.9
   L-Cysteine + O-Succinyl-L-homoserine -> (2R)-2-azaniumyl-4-{[(2R)-2-azaniumyl-2-carboxylatoethyl]sulfanyl}butanoate + Succinate + H+  (cytosol)
   Genes: lic:LIC_10101

4. Acetyl-CoA:L-homoserine O-acetyltransferase, EC 2.3.1.31
   Acetyl-CoA + L-Homoserine -> CoA + O-Acetyl-L-homoserine  (cytosol)
   Genes: pbas:SMSP2_01647 or lil:LA_2061

5. O-Acetyl-L-Homoserine:Hydrogen Sulfide S-(3-Amino-3-Carboxypropyl)Transferase, EC 2.5.1.49, 4.2.99.10
   O-Acetyl-L-homoserine + H2S -> Acetate + Homocysteine  (cytosol)
   Genes: lic:LIC_11852

6. ADENOSYLHOMOCYSTEINASE-RXN, EC 3.3.1.1
   H2O + S-Adenosyl-homocysteine <-> Homocysteine + Adenosine  (cytosol)
   Genes: lil:LB_106

7. 5-Methyltetrahydrofolate:L-homocysteine S-methyltransferase, EC 2.1.1.13
   Homocysteine + 5-Methyltetrahydrofolate <-> L-Methionine + Tetrahydrofolate  (cytosol)
   Genes: lil:LB_108

8. L-Methionine methanethiol-lyase (deaminating), EC 4.4.1.11
   H2O + L-Methionine -> MTTL + NH3 + 2-Oxobutyrate  (cytosol)
   Genes: cbi:CLJ_B0032

9. Methionine Adenosyltransferase, EC 2.5.1.6
   H2O + ATP + L-Methionine -> Phosphate + PPi + S-Adenosyl-L-methionine + H+  (cytosol)
   Genes: lil:LA_2633

10. Adenosylmethionine Decarboxylase, EC 4.1.1.50
   S-Adenosyl-L-methionine + H+ -> S-Adenosylmethioninamine + CO2  (cytosol)
   Genes: lil:LB_312a or dto:TOL2_C19140

11. Putrescine Aminopropyltransferase, EC 2.5.1.16
   Putrescine + S-Adenosylmethioninamine <-> Spermidine + H+ + 5-Methylthioadenosine  (cytosol)
   Genes: lis:LIL_10439 or lil:LB_311

12. S-Adenosylmethioninamine:Spermidine 3-Aminopropyltransferase, EC 2.5.1.16, 2.5.1.22
   Spermine + H+ + 5-Methylthioadenosine <-> Spermidine + S-Adenosylmethioninamine  (cytosol)
   Genes: lis:LIL_10439 or lil:LB_311

13. 5'-methylthioadenosine nucleosidase, EC 3.2.2.16, 3.2.2.9
   H2O + 5-Methylthioadenosine <-> 5-Methylthio-D-ribose + Adenine  (cytosol)
   Genes: rce:RC1_0642 or chd:Calhy_1552

14. S-Methyl-5'-Thioadenosine:Phosphate S-Methyl-5-Thio-Alpha-D-Ribosyl-Transferase, EC 2.4.2.28
   methylthioribose-1-phosphate + Adenine -> 5-Methylthioadenosine + Phosphate  (cytosol)
   Genes: lic:LIC_13399 or thef:E1B22_09150

15. S-Adenosyl-L-homocysteine homocysteinylribohydrolase, EC 3.2.2.9
   H2O + S-Adenosyl-homocysteine <-> S-Ribosylhomocysteine + Adenine  (cytosol)
   Genes: rce:RC1_0642 or chd:Calhy_1552

16. DNA (cytosine-5-)-methyltransferase, EC 2.1.1.37
   DNA cytosine + S-Adenosyl-L-methionine <-> DNA 5-methylcytosine + S-Adenosyl-homocysteine + H+  (cytosol)
   Genes: adi:B5T_01248 or crz:D1345_10395 or mbh:MMB_0688 or bhy:BHWA1_00699

17. O-Acetyl-L-Homoserine Succinate-Lyase (Adding Cysteine), EC 2.5.1.48
   L-Cysteine + O-Acetyl-L-homoserine -> Acetate + H+ + Cystathionine  (cytosol)
   Genes: lic:LIC_10101

18. (R)-2-hydroxyacid:NAD+ oxidoreductase, EC 1.1.1.272, 1.1.1.337
   (2R)-3-Sulfolactate + NAD <-> NADH + H+ + 3-Sulfopyruvate  (cytosol)
   Genes: lil:LA_2139

19. L-Cysteate:2-oxoglutarate aminotransferase, EC 2.6.1.1
   L-Cysteate + 2-Oxoglutarate <-> 3-Sulfopyruvate + L-Glutamate  (cytosol)
   Genes: lic:LIC_11790 or kqi:F1D05_15540 or pmut:DPM13_18890 or kst:KSMBR1_2855

20. 3-Sulfino-L-Alanine:2-Oxoglutarate Aminotransferase, EC 2.6.1.1
   3-Sulfinoalanine + 2-Oxoglutarate <-> 3-Sulfinopyruvate + L-Glutamate  (cytosol)
   Genes: lic:LIC_11790 or kqi:F1D05_15540 or pmut:DPM13_18890 or kst:KSMBR1_2855

21. CGT, EC 2.6.1.1, 2.6.1.3
   Mercaptopyruvate + L-Glutamate <-> L-Cysteine + 2-Oxoglutarate  (cytosol)
   Genes: lic:LIC_11790 or kqi:F1D05_15540 or pmut:DPM13_18890 or kst:KSMBR1_2855

22. Serine Acetyltransferase, EC 2.3.1.30
   Acetyl-CoA + L-Serine <-> CoA + O-Acetyl-L-serine  (cytosol)
   Genes: lic:LIC_12184 or lil:LA_0062 or bsym:CIT39_05030 or lil:LA_1821

23. Cysteine Synthase, EC 2.5.1.47, 2.5.1.65
   H2S + O-Acetyl-L-serine -> Acetate + L-Cysteine  (cytosol)
   Genes: lil:LA_1719 or lil:LA_2097

24. 5-Methylthio-5-deoxy-D-ribose-1-phosphate ketol-isomerase, EC 5.3.1.23
   methylthioribose-1-phosphate <-> methylthioribulose-1-phosphate  (cytosol)
   Genes: lic:LIC_11175

25. S-Methyl-5-thio-D-ribulose-1-phosphate hydro-lyase, EC 4.2.1.109
   methylthioribulose-1-phosphate -> 2,3-diketo5-methylthio-1-phosphopentane + H2O  (cytosol)
   Genes: lic:LIC_20226

26. 5-(Methylthio)-2,3-Dioxopentyl-Phosphate Phosphohydrolase (Isomerizing), EC 3.1.3.77
   H2O + 2,3-diketo5-methylthio-1-phosphopentane -> Phosphate + 1,2-dihydroxy-3-keto-5-methylthiopentene  (cytosol)
   Genes: lil:LA_0929

27. 1,2-Dihydroxy-5-(Methylthio)Pent-1-En-3-One:Oxygen Oxidoreductase, EC 1.13.11.54
   1,2-dihydroxy-3-keto-5-methylthiopentene + O2 -> 4-methylthio 2-oxobutyrate + Formate + 2 H+  (cytosol)
   Genes: lil:LB_293

28. 3-Mercaptopyruvate:cyanide sulfurtransferase, EC 2.8.1.2
   Sulfite + Mercaptopyruvate <-> Pyruvate + H2S2O3  (cytosol)
   Genes: lil:LA_2947